Purine catabolism in Escherichia coli KTE124
Subsystem of AGORA2 Escherichia coli KTE124, a genome-scale metabolic model of Escherichia coli KTE124, version 2.01. It holds 17 reactions and 29 genes.

- 5-amino-1-(5-phospho-D-ribosyl)imidazole-4-carboxylate + H+ => 5-amino-1-(5-phospho-D-ribosyl)imidazole + CO2 in the cytosol. 5aizc decarboxylase (EC 4.1.1.21), encoded by (WIM_RS20615 and WIM_RS20620) or WIM_RS20620 or WIM_RS20615.
- 5-Hydroxyisourate + H2O <=> 5-Hydroxy-2-oxo-4-ureido-2,5-dihydro-1H-imidazole-5-carboxylate + H+ in the cytosol. 5-Hydroxyisourate amidohydrolase, encoded by WIM_RS18205 or WP_000126520.1.
- Adenosine + H2O + H+ => Inosine + Ammonium in the cytosol. Adenosine Deaminase (EC 3.5.4.4), encoded by WIM_RS15125 or WP_000567511.1.
- Inosine + phosphate <=> Hypoxanthine + alpha-D-Ribose 1-phosphate in the cytosol. Purine-Nucleoside Phosphorylase (Inosine) (EC 2.4.2.1, 2.4.2.15), encoded by WIM_RS23195 or WIM_RS10775 or (WP_000224879.1 or WP_000283878.1).
- Deoxyinosine + phosphate <=> 2-Deoxy-D-ribose 1-phosphate + Hypoxanthine in the cytosol. Purine-Nucleoside Phosphorylase (Deoxyinosine) (EC 2.4.2.1, 2.4.2.4), encoded by WIM_RS23195 or WIM_RS10775 or (WP_000224879.1 or WP_000283878.1).
- 2-deoxyadenosine + phosphate <=> 2-Deoxy-D-ribose 1-phosphate + Adenine in the cytosol. Purine-Nucleoside Phosphorylase (Deoxyadenosine) (EC 2.4.2.1), encoded by WIM_RS23195 or WIM_RS10775 or (WP_000224879.1 or WP_000283878.1).
- Deoxyguanosine + phosphate <=> 2-Deoxy-D-ribose 1-phosphate + Guanine in the cytosol. Purine-Nucleoside Phosphorylase (Deoxyguanosine) (EC 2.4.2.1, 2.4.2.4), encoded by WIM_RS23195 or WIM_RS10775 or (WP_000224879.1 or WP_000283878.1).
- Guanine + H2O + H+ => Ammonium + Xanthine in the cytosol. Guanine Deaminase (EC 3.5.4.3), encoded by (WIM_RS08685 or WP_000012245.1) or (WP_000567511.1 or WIM_RS15125).
- Diphosphate + Xanthosine 5-phosphate <=> 5-Phospho-alpha-D-ribose 1-diphosphate + Xanthine in the cytosol. Xanthine phosphoribosyltransferase, reversible (EC 2.4.2.22, 2.4.2.8), encoded by WIM_RS22470 or WIM_RS21910 or WP_001291991.1.
- H2O + NAD+ + Xanthine => H+ + NADH + Urate in the cytosol. Xanthine:NAD+ Oxidoreductase (EC 1.17.1.4), encoded by WIM_RS08770 and WIM_RS08765 and WIM_RS08760.
- Guanosine + phosphate <=> Guanine + alpha-D-Ribose 1-phosphate in the cytosol. Purine-Nucleoside Phosphorylase (Guanosine) (EC 2.4.2.1, 2.4.2.15), encoded by WIM_RS23195 or WIM_RS10775 or (WP_000224879.1 or WP_000283878.1).
- Nebularine + phosphate <=> Purine + alpha-D-Ribose 1-phosphate in the cytosol. Purine nucleoside:orthophosphate ribosyltransferase, encoded by WP_000224879.1 or WP_000283878.1.
- Adenosine + H2O => Adenine + D-ribose in the cytosol. adenosine hydrolase (EC 3.2.2.8), encoded by WIM_RS11910 or WIM_RS22960 or WIM_RS22965.
- Allantoin + H2O => allantoate + H+ in the cytosol. allantoinase (EC 3.5.2.5), encoded by WIM_RS20665.
- H2O + IMP => Inosine + phosphate in the cytosol. 5-Nucleotidase (IMP) (EC 3.1.3.5, 3.1.3.99), encoded by WIM_RS03000 or WIM_RS20795 or WIM_RS03005 or WIM_RS02990.
- NAD+ + (-)-Ureidoglycolate => H+ + NADH + Oxalureate in the cytosol. ureidoglycolate dehydrogenase (EC 1.1.1.154), encoded by (WP_000703882.1 or WIM_RS20640 or WP_000214542.1) or (WP_000703882.1 or WIM_RS20640 or WP_000214542.1).
- NADP+ + (-)-Ureidoglycolate <=> H+ + NADPH + Oxalureate in the cytosol. (S)-urdglyc[c]:nad[c]P+ oxidoreductase (EC 1.1.1.154), encoded by (WP_000214542.1 or WIM_RS20640 or WP_000703882.1) or (WP_000214542.1 or WIM_RS20640 or WP_000703882.1).

Genes: WIM_RS20615, WIM_RS20620, WIM_RS18205, WP_000126520.1, WIM_RS15125, WP_000567511.1, WIM_RS11910, WIM_RS22960, WIM_RS22965, WIM_RS20665, WIM_RS08685, WP_000012245.1, WIM_RS03000, WIM_RS20795, WIM_RS03005, WIM_RS02990, WP_000224879.1, WP_000283878.1, WIM_RS23195, WIM_RS10775, WP_000703882.1, WIM_RS20640, WP_000214542.1, WIM_RS22470, WIM_RS21910, WP_001291991.1, WIM_RS08770, WIM_RS08765, WIM_RS08760